One subsystem of Bordetella_SEED_model (cristalzucsd/Achromobacter_xylosoxidans), a genome-scale metabolic model of Achromobacter: 5 reactions and 6 genes.
The model file names no subsystems; reactions are grouped by the subsystem or pathway that their identifiers have in BiGG, VMH, KEGG or MetaCyc, so a group may be only a fragment of its pathway.

1. Acylamide aminohydrolase, EC 3.5.1.4
   H2O + Benzamide => NH3 + Benzoate  (cytosol_0)
   Genes: fig|222.273.peg.4540 or fig|222.273.peg.3413 or fig|222.273.peg.5670

2. rxn03721, EC 3.1.8.1
   H2O + DNTP <=> H+ + PNP + DETP  (cytosol_0)
   Genes: fig|222.273.peg.1661

3. rxn03837, EC 3.1.8.1
   H2O + Paraoxon <=> H+ + PNP + Diethylphosphoric acid  (cytosol_0)
   Genes: fig|222.273.peg.1661

4. 4-Nitrophenyl phosphate phosphohydrolase, EC 3.1.3.1, 3.1.3.2, 3.1.3.41
   H2O + 4-Nitrophenyl phosphate => Phosphate + PNP  (cytosol_0)
   Genes: fig|222.273.peg.2524

5. 4 hydroxybenzoate carboxy lyase phenol forming, EC 4.1.1.61
   H+ + 4-Hydroxybenzoate <=> CO2 + Phenol  (cytosol_0)
   Genes: fig|222.273.peg.3118

Genes: fig|222.273.peg.4540, fig|222.273.peg.3413, fig|222.273.peg.5670, fig|222.273.peg.1661, fig|222.273.peg.2524, fig|222.273.peg.3118

Subsystem: Aminobenzoate degradation